consensus_com (YunliEricHsieh/IMIC): Reactions with no subsystem (part 158 of 167)
Organism: an organism or community that the file does not name
47517 reactions and 12005 genes.

- 2 H2O + MNXM3 + MNXM722719 => MNXM1 + MNXM9 + MNXM40333 + MNXM741173 in the cytosol_9. MNXR138674_c9, encoded by HLX52_08405.
- MNXM3 + MNXM741173 + MNXM90886 => MNXM1 + MNXM11 + MNXM728294 + MNXM731037 in the cytosol_9. MNXR145083_c9, encoded by HLX52_09890.
- MNXM741173 + MNXM1231 => H2O + MNXM496 in the cytosol_9. MNXR99593_c9, encoded by HLX52_12860.
- MNXM29 + MNXM741173 => H2O + MNXM8667 in the cytosol_9. MNXR137140_c9_r, encoded by HLX52_10970.
- H2O + MNXM8667 => MNXM29 + MNXM741173 in the cytosol_9. MNXR137140_c9, encoded by HLX52_10970.
- MNXM29 + MNXM37 => H2O + MNXM1093059 in the cytosol_9. MNXR154653_c9_r, encoded by HLX52_10970.
- H2O + MNXM1093059 => MNXM29 + MNXM37 in the cytosol_9. MNXR154653_c9, encoded by HLX52_10970.
- H2O + MNXM29 + MNXM1102150 => MNXM1103936 + MNXM737787 in the cytosol_9. MNXR188117_c9_r, encoded by HLX52_02095 or HLX52_13835.
- MNXM737787 + MNXM736325 => MNXM1 + MNXM1103302 + MNXM7664 in the cytosol_9. MNXR103268_c9, encoded by HLX52_00010.
- MNXM737787 + MNXM736316 => MNXM1 + MNXM1103302 + MNXM7660 in the cytosol_9. MNXR103270_c9, encoded by HLX52_00010.
- MNXM737787 => MNXM23 + MNXM729302 in the cytosol_9. MNXR146410_c9, encoded by HLX52_02840 or HLX52_09545.
- MNXM737787 => MNXM694 in the cytosol_9. MNXR104348_c9, encoded by HLX52_09825.
- MNXM694 => MNXM23 + MNXM729302 in the cytosol_9. MNXR104338_c9, encoded by HLX52_09825.
- MNXM694 => MNXM737787 in the cytosol_9. MNXR104348_c9_r, encoded by HLX52_09825.
- MNXM737787 => H2O + MNXM734499 in the cytosol_9. MNXR104344_c9, encoded by HLX52_09545.
- H2O + MNXM734499 => MNXM23 + MNXM729302 in the cytosol_9. MNXR94778_c9, encoded by HLX52_09545.
- H2O + MNXM734499 => MNXM737787 in the cytosol_9. MNXR104344_c9_r, encoded by HLX52_09545.
- MNXM737787 + MNXM730763 => H2O + MNXM741553 + MNXM739946 in the cytosol_9. MNXR146414_c9, encoded by HLX52_09795 and HLX52_09800.
- MNXM3 + MNXM737787 + MNXM91028 => 2 MNXM1 + MNXM11 + MNXM728294 + MNXM741353 in the cytosol_9. MNXR146418_c9, encoded by HLX52_07340.
- MNXM737787 + MNXM1103753 => H2O + MNXM29 + MNXM1103747 in the cytosol_9. MNXR112540_c9, encoded by HLX52_13835.
- MNXM29 + MNXM741664 => H2O + MNXM739791 in the cytosol_9. MNXR152181_c9_r, encoded by HLX52_06440 and HLX52_11105 or HLX52_07805 or HLX52_07580 or HLX52_11690 or HLX52_07805 or HLX52_10270.
- H2O + MNXM739791 => MNXM29 + MNXM741664 in the cytosol_9. MNXR152181_c9, encoded by HLX52_06440 and HLX52_11105 or HLX52_07805 or HLX52_07580 or HLX52_11690 or HLX52_07805 or HLX52_10270.
- MNXM29 + MNXM76 => H2O + MNXM740896 in the cytosol_9. MNXR151487_c9_r, encoded by HLX52_06440 and HLX52_11105 or HLX52_07805 or HLX52_07580 or HLX52_11690 or HLX52_07805 or HLX52_10270.
- H2O + MNXM740896 => MNXM29 + MNXM76 in the cytosol_9. MNXR151487_c9, encoded by HLX52_06440 and HLX52_11105 or HLX52_07805 or HLX52_07580 or HLX52_11690 or HLX52_07805 or HLX52_10270.
- MNXM29 + MNXM738068 => H2O + MNXM737701 in the cytosol_9. MNXR137157_c9_r, encoded by HLX52_06440 and HLX52_11105 or HLX52_07805 or HLX52_07580 or HLX52_11690 or HLX52_07805 or HLX52_10270.
- H2O + MNXM737701 => MNXM29 + MNXM738068 in the cytosol_9. MNXR137157_c9, encoded by HLX52_06440 and HLX52_11105 or HLX52_07805 or HLX52_07580 or HLX52_11690 or HLX52_07805 or HLX52_10270.
- MNXM29 + MNXM1106761 => H2O + MNXM126241 in the cytosol_9. MNXR191114_c9_r, encoded by HLX52_06440 and HLX52_11105 or HLX52_07805 or HLX52_07580 or HLX52_11690 or HLX52_07805 or HLX52_10270.
- H2O + MNXM126241 => MNXM29 + MNXM1106761 in the cytosol_9. MNXR191114_c9, encoded by HLX52_06440 and HLX52_11105 or HLX52_07805 or HLX52_07580 or HLX52_11690 or HLX52_07805 or HLX52_10270.
- MNXM8 + H2O + MNXM1106761 => MNXM1 + MNXM10 + MNXM729302 + MNXM404 in the cytosol_9. MNXR191144_c9, encoded by HLX52_07770.
- MNXM741173 + MNXM404 => MNXM20 + MNXM1106761 in the cytosol_9. MNXR192686_c9_r, encoded by HLX52_08780.
- MNXM733010 + MNXM20 => MNXM741173 + MNXM1106168 in the cytosol_9. MNXR148083_c9, encoded by HLX52_08950 or HLX52_10005 or HLX52_14005.
- MNXM741173 + MNXM1106168 => MNXM733010 + MNXM20 in the cytosol_9. MNXR148083_c9_r, encoded by HLX52_08950 or HLX52_10005 or HLX52_14005.
- MNXM20 + MNXM759 => MNXM741173 + MNXM1514 in the cytosol_9. MNXR102169_c9_r, encoded by HLX52_14000.
- MNXM741173 => MNXM331 in the cytosol_9. MNXR100288_c9_r, encoded by HLX52_00700 or HLX52_09825.
- MNXM3 + MNXM331 + MNXM732162 => MNXM1 + MNXM9 + MNXM40333 + MNXM741612 in the cytosol_9. MNXR146663_c9, encoded by HLX52_01730.
- MNXM3 + MNXM529 + MNXM741612 => MNXM1 + MNXM9 + MNXM40333 + MNXM1446 in the cytosol_9. MNXR147821_c9, encoded by HLX52_01745.
- MNXM421 + MNXM331 => MNXM1 + H2O + MNXM1092497 in the cytosol_9. MNXR155472_c9_r, no gene assigned.
- MNXM741173 + MNXM1103447 => MNXM20 + MNXM728337 in the cytosol_9. MNXR190730_c9_r, encoded by HLX52_08780.
- MNXM20 + MNXM2224 => MNXM741173 + MNXM2225 in the cytosol_9. MNXR110239_c9_r, encoded by HLX52_01100.
- MNXM741173 + MNXM732866 => MNXM20 + MNXM199 in the cytosol_9. MNXR96230_c9_r, encoded by HLX52_08780.
- MNXM741173 + MNXM162546 => H2O + MNXM734248 in the cytosol_9. MNXR100134_c9_r, encoded by HLX52_06985.
- H2O + MNXM734248 => MNXM741173 + MNXM162546 in the cytosol_9. MNXR100134_c9, encoded by HLX52_06985.
- MNXM162546 + MNXM2091 => MNXM734248 + MNXM735848 in the cytosol_9. MNXR148422_c9_r, encoded by HLX52_06985.
- MNXM734248 + MNXM735848 => MNXM162546 + MNXM2091 in the cytosol_9. MNXR148422_c9, encoded by HLX52_06985.
- MNXM741173 + MNXM305 => MNXM20 + MNXM732376 in the cytosol_9. MNXR151409_c9_r, encoded by HLX52_12215.
- MNXM8 + H2O + MNXM728337 => MNXM1 + MNXM10 + MNXM729302 + MNXM1103447 in the cytosol_9. MNXR189125_c9, encoded by HLX52_07770.
- MNXM738068 + MNXM739517 => MNXM1 + MNXM26 + MNXM729663 in the cytosol_9. MNXR134353_c9, encoded by HLX52_00680 or HLX52_02855 or HLX52_07050.
- MNXM26 + MNXM1107764 => H2O + MNXM1107761 in the cytosol_9. MNXR192046_c9_r, encoded by HLX52_01690.
- H2O + MNXM1107761 => MNXM26 + MNXM1107764 in the cytosol_9. MNXR192046_c9, encoded by HLX52_01690.
- MNXM1107764 + MNXM728567 => MNXM1 + MNXM722355 + MNXM740696 in the cytosol_9. MNXR146624_c9, encoded by HLX52_06495.
- H2O + MNXM722355 => 2 MNXM1 + MNXM1104823 + MNXM731934 in the cytosol_9. MNXR146734_c9, encoded by HLX52_05450.
- MNXM722355 + MNXM731934 => MNXM1102128 + MNXM727331 in the cytosol_9. MNXR145456_c9, encoded by HLX52_06510.
- MNXM1102128 + MNXM727331 => MNXM722355 + MNXM731934 in the cytosol_9. MNXR145456_c9_r, encoded by HLX52_06510.
- MNXM1102128 + MNXM739669 => MNXM1104529 + MNXM732762 in the cytosol_9. MNXR151860_c9_r, encoded by HLX52_01720.
- MNXM732761 + MNXM1104529 => MNXM1 + MNXM1102128 + MNXM739668 in the cytosol_9. MNXR151858_c9, encoded by HLX52_01720.
- MNXM1102128 + MNXM728115 => MNXM1104529 + MNXM732171 in the cytosol_9. MNXR146661_c9_r, encoded by HLX52_01720.
- MNXM1104529 + MNXM732171 => MNXM1102128 + MNXM728115 in the cytosol_9. MNXR146661_c9, encoded by HLX52_01720.
- MNXM1104529 + MNXM728567 => MNXM1107761 + MNXM740696 in the cytosol_9. MNXR146649_c9, encoded by HLX52_06505.
- MNXM3 + MNXM727331 => MNXM1 + MNXM40333 + MNXM731760 in the cytosol_9. MNXR104762_c9, encoded by HLX52_08565.
- MNXM1108329 + MNXM731760 => MNXM1 + MNXM1103302 + MNXM1101307 in the cytosol_9. MNXR145665_c9, encoded by HLX52_11500.
- MNXM1108329 + MNXM1101307 => MNXM1 + MNXM1103302 + MNXM1104740 in the cytosol_9. MNXR145669_c9, encoded by HLX52_11500.
- MNXM1104740 + MNXM726235 => MNXM740696 + MNXM731017 in the cytosol_9. MNXR149152_c9, encoded by HLX52_11640.
- MNXM3 + MNXM1101307 => MNXM1 + MNXM40333 + MNXM5005 in the cytosol_9. MNXR113172_c9, encoded by HLX52_11500.
- MNXM26 + MNXM1104673 => MNXM1 + MNXM1104266 + MNXM728199 in the cytosol_9. MNXR109645_c9_r, encoded by HLX52_08130.
- MNXM26 + MNXM738113 => MNXM1 + MNXM1104266 + MNXM5523 in the cytosol_9. MNXR111417_c9_r, encoded by HLX52_09920 or HLX52_12100.
- MNXM26 + MNXM733979 => MNXM2078 in the cytosol_9. MNXR111669_c9_r, encoded by HLX52_06275.
- MNXM2078 => MNXM26 + MNXM733979 in the cytosol_9. MNXR111669_c9, encoded by HLX52_06275.
- MNXM26 + MNXM3159 => MNXM1 + MNXM1104266 + MNXM733230 in the cytosol_9. MNXR116529_c9_r, encoded by HLX52_08130.
- MNXM26 + MNXM3159 => MNXM1 + MNXM1104266 + MNXM733231 in the cytosol_9. MNXR173359_c9_r, encoded by HLX52_08130.
- MNXM26 + MNXM732471 => H2O + MNXM3314 in the cytosol_9. MNXR112547_c9_r, encoded by HLX52_00605.
- H2O + MNXM3314 => MNXM26 + MNXM732471 in the cytosol_9. MNXR112547_c9, encoded by HLX52_00605.
- H2O + MNXM729663 => MNXM159 + MNXM729302 + MNXM738068 in the cytosol_9. MNXR151548_c9, encoded by HLX52_00680 or HLX52_02855 or HLX52_07050.
- MNXM3 + MNXM738068 + MNXM735771 => 2 MNXM1 + MNXM11 + MNXM728294 + MNXM730898 in the cytosol_9. MNXR103120_c9, encoded by HLX52_02755.
- MNXM738068 + MNXM683581 => MNXM1105732 + MNXM683582 in the cytosol_9. MNXR177585_c9, encoded by HLX52_03210 or HLX52_03920 or HLX52_11230.
- 2 MNXM169 + MNXM683582 + MNXM8251 => MNXM728294 + 2 MNXM178 + MNXM683581 + MNXM730271 in the cytosol_9. MNXR177586_c9, encoded by HLX52_03210 or HLX52_03920 or HLX52_11230.
- MNXM738068 + 2 MNXM1102072 + MNXM1020 => 2 MNXM1103313 + 2 MNXM738804 + MNXM1105732 + MNXM304 in the cytosol_9. MNXR174220_c9, encoded by HLX52_14175.
- MNXM3 + MNXM304 + MNXM96174 => MNXM1 + MNXM11 + MNXM728294 + MNXM1905 in the cytosol_9. MNXR108967_c9, encoded by HLX52_11420.
- H2O + MNXM738068 => MNXM124865 + MNXM737787 in the cytosol_9. MNXR96986_c9_r, encoded by HLX52_02860.
- MNXM737787 + MNXM8380 => 2 MNXM1 + MNXM1103302 + MNXM11395 in the cytosol_9. MNXR136227_c9, encoded by HLX52_00010.
- MNXM123 + MNXM737787 => H2O + MNXM729663 in the cytosol_9. MNXR147209_c9, encoded by HLX52_10665 and HLX52_02860.
- H2O + MNXM729663 => MNXM23 + MNXM729302 + MNXM123 in the cytosol_9. MNXR151505_c9, encoded by HLX52_00680 or HLX52_02855 or HLX52_07050.
- H2O + MNXM729663 => MNXM123 + MNXM737787 in the cytosol_9. MNXR147209_c9_r, encoded by HLX52_10665 and HLX52_02860.
- MNXM737787 + MNXM736330 => 2 MNXM1 + MNXM1103302 + MNXM92581 in the cytosol_9. MNXR135986_c9, encoded by HLX52_00010.
- MNXM737787 + MNXM8378 => 2 MNXM1 + MNXM1103302 + MNXM11361 in the cytosol_9. MNXR136226_c9, encoded by HLX52_00010.
- MNXM737787 + MNXM8377 => 2 MNXM1 + MNXM1103302 + MNXM11359 in the cytosol_9. MNXR136223_c9, encoded by HLX52_00010.
- MNXM737787 + MNXM736454 => 2 MNXM1 + MNXM1103302 + MNXM740002 in the cytosol_9. MNXR146162_c9, encoded by HLX52_00010.
- MNXM737787 + MNXM8381 => 2 MNXM1 + MNXM1103302 + MNXM11397 in the cytosol_9. MNXR136225_c9, encoded by HLX52_00010.
- MNXM737787 + MNXM736321 => 2 MNXM1 + MNXM1103302 + MNXM92578 in the cytosol_9. MNXR135989_c9, encoded by HLX52_00010.
- MNXM737787 + MNXM736327 => 2 MNXM1 + MNXM1103302 + MNXM92580 in the cytosol_9. MNXR135987_c9, encoded by HLX52_00010.
- MNXM737787 + MNXM734067 => 2 MNXM1 + MNXM1103302 + MNXM734049 in the cytosol_9. MNXR146160_c9, encoded by HLX52_00010.
- MNXM738068 + MNXM820 => MNXM1 + MNXM25 + MNXM729663 in the cytosol_9. MNXR147683_c9_r, encoded by HLX52_00680 or HLX52_02855 or HLX52_07050.
- MNXM76 => MNXM729302 + MNXM505 in the cytosol_9. MNXR106661_c9, encoded by HLX52_03290 or HLX52_12840.
- MNXM3 + MNXM76 + MNXM90668 => MNXM1 + MNXM11 + MNXM728294 + MNXM741216 in the cytosol_9. MNXR146618_c9, encoded by HLX52_10330.
- MNXM738702 + MNXM1102072 + MNXM76 => MNXM5 + MNXM1103313 + MNXM738804 + MNXM1984 + MNXM828 in the cytosol_9. MNXR188944_c9, encoded by HLX52_06830.
- MNXM741664 => MNXM729302 + MNXM736095 in the cytosol_9. MNXR106649_c9, encoded by HLX52_03290 or HLX52_12840.
- MNXM735438 + MNXM741664 + MNXM1106144 => H2O + MNXM76 + MNXM730235 in the cytosol_9. MNXR152297_c9, encoded by HLX52_07055.
- H2O + MNXM730235 => MNXM31340 in the cytosol_9. MNXR104802_c9_r, encoded by HLX52_07060.
- MNXM31340 => H2O + MNXM730235 in the cytosol_9. MNXR104802_c9, encoded by HLX52_07060.
- MNXM735438 + MNXM741664 + MNXM1106144 => MNXM76 + MNXM31340 in the cytosol_9. MNXR151736_c9, encoded by HLX52_07055.
- MNXM3 + MNXM741664 + MNXM90753 => MNXM1 + MNXM11 + MNXM728294 + MNXM741197 in the cytosol_9. MNXR146001_c9, encoded by HLX52_07960 and HLX52_07965.
- H2O + MNXM37 => MNXM741173 + MNXM729302 in the cytosol_9. MNXR100030_c9, encoded by HLX52_02145 or HLX52_09535.
- MNXM37 + MNXM1408 => MNXM1 + MNXM741173 + MNXM1103365 + MNXM1422 in the cytosol_9. MNXR188249_c9, encoded by HLX52_13660 and HLX52_13670.
- MNXM1422 => H2O + MNXM1456 in the cytosol_9. MNXR100813_c9, encoded by HLX52_13655.
- MNXM3 + MNXM37 + MNXM71 => MNXM1 + MNXM11 + MNXM728294 + MNXM741207 in the cytosol_9. MNXR145063_c9, encoded by HLX52_08390.
- H2O + MNXM3 + MNXM37 + MNXM6955 => 3 MNXM1 + MNXM11 + MNXM728294 + MNXM741173 + MNXM5574 in the cytosol_9. MNXR95107_c9, encoded by HLX52_00785.
- MNXM3 + MNXM735704 => MNXM40333 + MNXM729018 in the cytosol_9. MNXR146894_c9, encoded by HLX52_11240.
- H2O + MNXM729018 => MNXM1 + MNXM9 + MNXM735704 in the cytosol_9. MNXR147611_c9, no gene assigned.
- MNXM3 + MNXM60 + MNXM117 => MNXM1 + MNXM9 + MNXM40333 + MNXM1122 in the cytosol_9. MNXR105149_c9, encoded by HLX52_05735 and HLX52_12045.
- MNXM3 + MNXM1104453 => MNXM1 + MNXM11 + MNXM728134 in the cytosol_9. MNXR153057_c9, encoded by HLX52_13640.
- H2O + MNXM728134 => 2 MNXM1 + MNXM11 + MNXM729422 in the cytosol_9. MNXR146121_c9, encoded by HLX52_13675.
- H2O + MNXM729422 => MNXM1397 in the cytosol_9. MNXR146119_c9, encoded by HLX52_13675.
- MNXM1397 => MNXM1408 in the cytosol_9. MNXR103169_c9, encoded by HLX52_13665.
- MNXM1408 => MNXM1397 in the cytosol_9. MNXR103169_c9_r, encoded by HLX52_13665.
- MNXM1397 => H2O + MNXM729422 in the cytosol_9. MNXR146119_c9_r, encoded by HLX52_13675.
- MNXM3 + MNXM145 => MNXM1 + MNXM40333 + MNXM1106709 in the cytosol_9. MNXR191166_c9, encoded by HLX52_12185.
- MNXM3 + MNXM727034 => MNXM1 + MNXM40333 + MNXM373 in the cytosol_9. MNXR95885_c9, encoded by HLX52_11425.
- MNXM3 + MNXM1107945 => MNXM1 + MNXM40333 + MNXM1103932 in the cytosol_9. MNXR145948_c9, encoded by HLX52_00165.
- MNXM3 + MNXM3059 => MNXM1 + MNXM40333 + MNXM730898 in the cytosol_9. MNXR95866_c9, encoded by HLX52_11425.
- MNXM3 + MNXM739527 + MNXM90751 => MNXM1 + MNXM11 + MNXM728294 + MNXM741231 in the cytosol_9. MNXR153020_c9, encoded by HLX52_12890.
- MNXM3 + MNXM1107769 + MNXM90878 => MNXM1 + MNXM11 + MNXM728294 + MNXM741222 in the cytosol_9. MNXR145213_c9, encoded by HLX52_11265.
- MNXM3 + MNXM142 + MNXM90883 => 2 MNXM1 + MNXM11 + MNXM728294 + MNXM741236 in the cytosol_9. MNXR146548_c9, encoded by HLX52_07985.
- MNXM3 + MNXM93335 => MNXM40333 + MNXM93334 in the cytosol_9. MNXR135312_c9, encoded by HLX52_14015.
- MNXM3 + MNXM60 + MNXM96075 => MNXM1 + MNXM9 + MNXM40333 + MNXM738259 in the cytosol_9. MNXR153113_c9, encoded by HLX52_12045.
- MNXM3 + MNXM1108206 + MNXM90752 => MNXM1 + MNXM11 + MNXM728294 + MNXM730168 in the cytosol_9. MNXR153042_c9, encoded by HLX52_05150.
- MNXM3 + MNXM729132 => MNXM11 + MNXM732889 in the cytosol_9. MNXR145439_c9, encoded by HLX52_02420.
- MNXM91491 + MNXM732889 => 2 MNXM1 + MNXM728294 + MNXM741254 in the cytosol_9. MNXR150070_c9, encoded by HLX52_02420.
- H2O + MNXM3 + MNXM1104453 + MNXM274 => MNXM1 + MNXM11 + MNXM9 + MNXM40333 + MNXM1108016 in the cytosol_9. MNXR188489_c9, encoded by HLX52_03430.
- MNXM3 + MNXM727276 + MNXM8601 => MNXM1 + MNXM11 + MNXM728294 + MNXM18743 in the cytosol_9. MNXR136150_c9, encoded by HLX52_13605.
- MNXM3 + MNXM727276 + MNXM8600 => MNXM1 + MNXM11 + MNXM728294 + MNXM16086 in the cytosol_9. MNXR136151_c9, encoded by HLX52_13605.
- MNXM3 + MNXM727276 + MNXM8602 => MNXM1 + MNXM11 + MNXM728294 + MNXM18744 in the cytosol_9. MNXR136152_c9, encoded by HLX52_13605.
- MNXM3 + MNXM727276 + MNXM3990 => MNXM11 + MNXM728294 + MNXM8749 in the cytosol_9. MNXR136347_c9, encoded by HLX52_13605.
- MNXM3 + MNXM727276 + MNXM4586 => MNXM11 + MNXM728294 + MNXM8304 in the cytosol_9. MNXR136348_c9, encoded by HLX52_13605.
- MNXM3 + MNXM727276 + MNXM3272 => MNXM11 + MNXM728294 + MNXM8751 in the cytosol_9. MNXR136349_c9, encoded by HLX52_13605.
- MNXM3 + MNXM727276 + MNXM3273 => MNXM11 + MNXM728294 + MNXM8753 in the cytosol_9. MNXR136350_c9, encoded by HLX52_13605.
- MNXM3 + MNXM727276 + MNXM734130 => MNXM11 + MNXM728294 + MNXM8755 in the cytosol_9. MNXR136352_c9, encoded by HLX52_13605.
- MNXM3 + MNXM60 + MNXM90987 => MNXM1 + MNXM9 + MNXM40333 + MNXM732402 in the cytosol_9. MNXR148205_c9, encoded by HLX52_06290.
- MNXM3 + MNXM144 + MNXM2583 => 2 MNXM1 + MNXM11 + MNXM728294 + MNXM735771 in the cytosol_9. MNXR112807_c9, encoded by HLX52_10235.
- MNXM3 + MNXM727945 => MNXM11 + MNXM8251 in the cytosol_9. MNXR177587_c9, encoded by HLX52_06845.
- MNXM3 + MNXM56896 => MNXM40333 + MNXM92861 in the cytosol_9. MNXR106405_c9, encoded by HLX52_11240.
- MNXM3 + MNXM4940 => MNXM40333 + MNXM90512 in the cytosol_9. MNXR97093_c9, encoded by HLX52_03500.
- MNXM90512 + MNXM1103718 => MNXM1 + MNXM11 + MNXM736327 in the cytosol_9. MNXR153305_c9, no gene assigned.
- H2O + MNXM90512 => MNXM1 + MNXM9 + MNXM4940 in the cytosol_9. MNXR102349_c9, no gene assigned.
- MNXM3 + MNXM7956 => MNXM40333 + MNXM6573 in the cytosol_9. MNXR136250_c9, encoded by HLX52_03500.
- H2O + MNXM6573 => MNXM1 + MNXM9 + MNXM7956 in the cytosol_9. MNXR136235_c9, no gene assigned.
- MNXM1103718 + MNXM6573 => MNXM1 + MNXM11 + MNXM8377 in the cytosol_9. MNXR136217_c9, encoded by HLX52_06470.
- MNXM3 + MNXM7960 => MNXM40333 + MNXM6582 in the cytosol_9. MNXR136252_c9, encoded by HLX52_03500.
- H2O + MNXM6582 => MNXM1 + MNXM9 + MNXM7960 in the cytosol_9. MNXR136237_c9, no gene assigned.
- MNXM1103718 + MNXM6582 => MNXM1 + MNXM11 + MNXM8381 in the cytosol_9. MNXR136219_c9, encoded by HLX52_06470.
- MNXM3132 + MNXM3 => MNXM40333 + MNXM731669 in the cytosol_9. MNXR135768_c9, encoded by HLX52_03500.
- H2O + MNXM731669 => MNXM3132 + MNXM1 + MNXM9 in the cytosol_9. MNXR135914_c9, no gene assigned.
- H2O + MNXM3 + MNXM90585 => MNXM40333 + MNXM1104008 in the cytosol_9. MNXR152985_c9, encoded by HLX52_10320.
- MNXM3 + MNXM1108051 => MNXM1 + MNXM40333 + MNXM1104056 in the cytosol_9. MNXR189840_c9, encoded by HLX52_01465.
- MNXM1104056 + MNXM1108350 => MNXM256 + MNXM733314 in the cytosol_9. MNXR143595_c9_r, encoded by HLX52_10440.
- MNXM1101474 + MNXM733314 => MNXM1 + MNXM1102128 + MNXM507505 in the cytosol_9. MNXR189046_c9, encoded by HLX52_00165.
- MNXM507505 => MNXM77 + MNXM258 in the cytosol_9. MNXR146784_c9, encoded by HLX52_10455.
- MNXM8 + H2O + MNXM258 => 2 MNXM1 + MNXM10 + MNXM1407 in the cytosol_9. MNXR97842_c9, encoded by HLX52_10445.
- MNXM1103428 + MNXM733314 => MNXM1 + MNXM1104559 + MNXM507505 in the cytosol_9. MNXR134292_c9, encoded by HLX52_00165.
- MNXM3 + MNXM1091982 => MNXM9 + MNXM40333 + MNXM511 in the cytosol_9. MNXR153621_c9, encoded by HLX52_10945.
- MNXM3 + MNXM7959 => MNXM40333 + MNXM6581 in the cytosol_9. MNXR136254_c9, encoded by HLX52_03500.
- H2O + MNXM6581 => MNXM1 + MNXM9 + MNXM7959 in the cytosol_9. MNXR136239_c9, no gene assigned.
- MNXM1103718 + MNXM6581 => MNXM1 + MNXM11 + MNXM8380 in the cytosol_9. MNXR136221_c9, encoded by HLX52_06470.
- MNXM8 + MNXM696 => MNXM10 + MNXM13 + MNXM76 in the cytosol_9. MNXR106658_c9, encoded by HLX52_09610.
- MNXM3963 => H2O + MNXM1092518 in the cytosol_9. MNXR173260_c9, encoded by HLX52_01560 or HLX52_08120 or HLX52_08665.
- H2O + MNXM1092518 => MNXM1107753 in the cytosol_9. MNXR154367_c9_r, encoded by HLX52_01560 or HLX52_08665.
- MNXM1107753 => MNXM162 in the cytosol_9. MNXR191572_c9, encoded by HLX52_01560 or HLX52_08120 or HLX52_08665.
- MNXM162 => H2O + MNXM1092518 in the cytosol_9. MNXR191428_c9, encoded by HLX52_01560 or HLX52_08120 or HLX52_08665.
- H2O + MNXM1092518 => MNXM162 in the cytosol_9. MNXR191428_c9_r, encoded by HLX52_01560 or HLX52_08120 or HLX52_08665.
- MNXM162 => MNXM1107753 in the cytosol_9. MNXR191572_c9_r, encoded by HLX52_01560 or HLX52_08120 or HLX52_08665.
- MNXM1107753 => MNXM3963 in the cytosol_9. MNXR173177_c9, encoded by HLX52_01560 or HLX52_08120 or HLX52_08665.
- MNXM3963 => MNXM1107753 in the cytosol_9. MNXR173177_c9_r, encoded by HLX52_01560 or HLX52_08120 or HLX52_08665.
- H2O + MNXM1092518 => MNXM3963 in the cytosol_9. MNXR173260_c9_r, encoded by HLX52_01560 or HLX52_08120 or HLX52_08665.
- MNXM737340 + MNXM7517 => MNXM25 + MNXM727389 in the cytosol_9. MNXR153602_c9, encoded by HLX52_08530.
- MNXM1107192 + MNXM727389 => MNXM46 + MNXM7517 in the cytosol_9. MNXR145569_c9, no gene assigned.
- MNXM737340 + MNXM739527 => MNXM722743 in the cytosol_9. MNXR138059_c9_r, encoded by HLX52_00580.
- MNXM722743 => MNXM737340 + MNXM739527 in the cytosol_9. MNXR138059_c9, encoded by HLX52_00580.
- H2O + MNXM739527 => MNXM741175 + MNXM117 in the cytosol_9. MNXR95945_c9, no gene assigned.
- MNXM741175 => MNXM1148 in the cytosol_9. MNXR106636_c9, encoded by HLX52_09825.
- MNXM1108206 => MNXM974 in the cytosol_9. MNXR96097_c9_r, encoded by HLX52_09955.
- MNXM974 => MNXM1108206 in the cytosol_9. MNXR96097_c9, encoded by HLX52_09955.
- MNXM734590 + MNXM728662 => MNXM730300 in the cytosol_9. MNXR151400_c9_r, encoded by HLX52_11590.
- MNXM730300 => MNXM734590 + MNXM728662 in the cytosol_9. MNXR151400_c9, encoded by HLX52_11590.
- MNXM421 + MNXM728662 => H2O + MNXM722728 in the cytosol_9. MNXR140386_c9, encoded by HLX52_05765.
- MNXM1103553 + MNXM741334 => H2O + MNXM729076 + MNXM344 in the cytosol_9. MNXR146342_c9, encoded by HLX52_03025.
- H2O + MNXM344 => MNXM647 + MNXM332 in the cytosol_9. MNXR102057_c9, encoded by HLX52_06975 or HLX52_13265.
- MNXM344 + MNXM1103104 => MNXM1 + MNXM436 + MNXM1104823 in the cytosol_9. MNXR190906_c9, encoded by HLX52_08680.
- MNXM1104207 + MNXM344 => MNXM1 + MNXM1103302 + MNXM436 in the cytosol_9. MNXR190904_c9, encoded by HLX52_08680.
- H2O + MNXM344 => MNXM1 + MNXM9 + MNXM436 in the cytosol_9. MNXR102044_c9, no gene assigned.
- MNXM8 + MNXM344 => MNXM1 + MNXM5 + MNXM436 in the cytosol_9. MNXR101885_c9, encoded by HLX52_05695.
- MNXM741334 + MNXM1101474 => H2O + MNXM729076 + MNXM452 in the cytosol_9. MNXR146350_c9, encoded by HLX52_03025.
- H2O + MNXM452 => MNXM1 + MNXM9 + MNXM572 in the cytosol_9. MNXR102047_c9, no gene assigned.
- MNXM452 + MNXM1103104 => MNXM1 + MNXM1104823 + MNXM572 in the cytosol_9. MNXR190954_c9, encoded by HLX52_08680.
- MNXM1104207 + MNXM452 => MNXM1 + MNXM1103302 + MNXM572 in the cytosol_9. MNXR190952_c9, encoded by HLX52_08680.
- MNXM418 + MNXM741334 + MNXM1094289 => MNXM1 + MNXM26 + MNXM726339 + MNXM738068 + MNXM729079 in the cytosol_9. MNXR152929_c9, encoded by HLX52_02860 or HLX52_07050.
- MNXM741334 + MNXM1103718 => H2O + MNXM360 + MNXM729079 in the cytosol_9. MNXR146349_c9, encoded by HLX52_03025.
- MNXM1103553 + MNXM741334 => H2O + MNXM344 + MNXM729079 in the cytosol_9. MNXR146345_c9, encoded by HLX52_03025.
- MNXM741334 + MNXM1101474 => H2O + MNXM452 + MNXM729079 in the cytosol_9. MNXR146352_c9, encoded by HLX52_03025.
- MNXM741334 + MNXM1104555 => MNXM1 + MNXM1103458 + MNXM726339 + MNXM729079 in the cytosol_9. MNXR145906_c9, encoded by HLX52_12430.
- MNXM3 + MNXM741334 => H2O + MNXM286 + MNXM729079 in the cytosol_9. MNXR146341_c9, encoded by HLX52_03025.
- MNXM1107192 + MNXM1106720 => MNXM1137670 + MNXM736965 in the cytosol_9. MNXR148097_c9, encoded by HLX52_04135 or HLX52_06305.
- MNXM1137670 + MNXM723089 => MNXM13204 + MNXM728418 in the cytosol_9. MNXR144598_c9, encoded by HLX52_06725.
- 2 MNXM731953 + MNXM13204 => 2 MNXM1 + 2 MNXM731962 + MNXM723089 in the cytosol_9. MNXR152585_c9, encoded by HLX52_01815 and HLX52_01820 and HLX52_01825.
- MNXM723089 + MNXM1105026 => MNXM13204 + MNXM728418 in the cytosol_9. MNXR173502_c9, encoded by HLX52_06725.
- MNXM723089 + MNXM1105027 => MNXM13204 + MNXM728418 in the cytosol_9. MNXR173503_c9, encoded by HLX52_06725.
- 2 MNXM1137670 => H2O + MNXM726888 in the cytosol_9. MNXR151542_c9_r, no gene assigned.
- H2O + MNXM726888 => 2 MNXM1137670 in the cytosol_9. MNXR151542_c9, no gene assigned.
- MNXM1137670 + MNXM6568 => 2 MNXM1104180 in the cytosol_9. MNXR146820_c9_r, encoded by HLX52_01560.
- 2 MNXM1104180 => MNXM1137670 + MNXM6568 in the cytosol_9. MNXR146820_c9, encoded by HLX52_01560.
- MNXM1137670 + MNXM736965 => MNXM1107192 + MNXM1106720 in the cytosol_9. MNXR148097_c9_r, encoded by HLX52_04135 or HLX52_06305.
- MNXM1107192 + MNXM1106720 => MNXM736965 + MNXM1105026 in the cytosol_9. MNXR173330_c9, encoded by HLX52_04135 or HLX52_06305.
- MNXM6568 + MNXM1105026 => 2 MNXM1104180 in the cytosol_9. MNXR173072_c9_r, encoded by HLX52_01560.
- 2 MNXM1104180 => MNXM6568 + MNXM1105026 in the cytosol_9. MNXR173072_c9, encoded by HLX52_01560.
- MNXM736965 + MNXM1105026 => MNXM1107192 + MNXM1106720 in the cytosol_9. MNXR173330_c9_r, encoded by HLX52_04135 or HLX52_06305.
- MNXM1107192 + MNXM1106720 => MNXM736965 + MNXM1105027 in the cytosol_9. MNXR173331_c9, encoded by HLX52_04135 or HLX52_06305.
- MNXM6568 + MNXM1105027 => 2 MNXM1104180 in the cytosol_9. MNXR173073_c9_r, encoded by HLX52_01560.
- 2 MNXM1104180 => MNXM6568 + MNXM1105027 in the cytosol_9. MNXR173073_c9, encoded by HLX52_01560.
- MNXM736965 + MNXM1105027 => MNXM1107192 + MNXM1106720 in the cytosol_9. MNXR173331_c9_r, encoded by HLX52_04135 or HLX52_06305.
- MNXM232 + MNXM1107192 => MNXM191 + MNXM46 in the cytosol_9. MNXR101440_c9, no gene assigned.
- MNXM509 + MNXM1107192 => MNXM223 + MNXM46 in the cytosol_9. MNXR101441_c9, no gene assigned.
- MNXM1107192 => H2O + MNXM737340 in the cytosol_9. MNXR99705_c9_r, encoded by HLX52_05985 or HLX52_09530.
- MNXM1103718 + MNXM90511 => MNXM1 + MNXM11 + MNXM736321 in the cytosol_9. MNXR153313_c9, no gene assigned.
- H2O + MNXM90511 => MNXM3775 + MNXM1 + MNXM9 in the cytosol_9. MNXR102356_c9, no gene assigned.
- H2O + MNXM73 + MNXM1105881 => MNXM9 + MNXM1106046 in the cytosol_9. MNXR152791_c9, encoded by HLX52_04900.
- MNXM1103718 + MNXM1106046 => MNXM1 + MNXM11 + MNXM1103953 in the cytosol_9. MNXR152785_c9, encoded by HLX52_04885.
- H2O + MNXM73 + MNXM1137677 => MNXM9 + MNXM739664 in the cytosol_9. MNXR152039_c9, encoded by HLX52_06070.
- H2O + MNXM739664 => MNXM9 + MNXM734869 in the cytosol_9. MNXR152025_c9, no gene assigned.
- MNXM1103718 + MNXM734869 => MNXM1 + MNXM11 + MNXM1108329 in the cytosol_9. MNXR148108_c9, encoded by HLX52_08555.
- H2O + MNXM73 + MNXM733791 => MNXM9 + MNXM733301 in the cytosol_9. MNXR147811_c9, encoded by HLX52_04900.
- H2O + MNXM73 + MNXM1105881 => MNXM9 + MNXM1106048 in the cytosol_9. MNXR173246_c9, encoded by HLX52_04900.
- H2O + MNXM73 + MNXM1105881 => MNXM9 + MNXM1106047 in the cytosol_9. MNXR190121_c9, encoded by HLX52_04900.
- H2O + MNXM73 => MNXM275 in the cytosol_9. MNXR97932_c9_r, encoded by HLX52_06820.
- MNXM275 => H2O + MNXM73 in the cytosol_9. MNXR97932_c9, encoded by HLX52_06820.
- MNXM275 => MNXM727604 in the cytosol_9. MNXR102547_c9, encoded by HLX52_02785.
- MNXM8 + MNXM727604 => MNXM1 + MNXM10 + MNXM541 in the cytosol_9. MNXR102527_c9, encoded by HLX52_10935.
- H2O + MNXM541 => MNXM9 + MNXM392 in the cytosol_9. MNXR123320_c9, encoded by HLX52_09540.
- MNXM727604 => MNXM275 in the cytosol_9. MNXR102547_c9_r, encoded by HLX52_02785.
- H2O + MNXM728062 => MNXM1 + MNXM9 + MNXM2174 in the cytosol_9. MNXR145801_c9, no gene assigned.
- MNXM8 + MNXM1091835 => MNXM1 + MNXM10 + MNXM1091910 in the cytosol_9. MNXR158021_c9, encoded by HLX52_04130.
- MNXM8 + MNXM1091800 => MNXM1 + MNXM10 + MNXM1091889 in the cytosol_9. MNXR158022_c9, encoded by HLX52_04130.
- MNXM8 + MNXM1091806 => MNXM1 + MNXM10 + MNXM1091892 in the cytosol_9. MNXR158023_c9, encoded by HLX52_04130.
- MNXM8 + MNXM1104721 => MNXM1 + MNXM10 + MNXM1104699 in the cytosol_9. MNXR188200_c9, encoded by HLX52_04130 or HLX52_05670.
- MNXM8 + MNXM1091795 => MNXM1 + MNXM10 + MNXM1091884 in the cytosol_9. MNXR158024_c9, encoded by HLX52_04130.
- MNXM8 + MNXM1091791 => MNXM1 + MNXM10 + MNXM1091880 in the cytosol_9. MNXR158025_c9, encoded by HLX52_04130.
- MNXM8 + MNXM1091781 => MNXM1 + MNXM10 + MNXM1091873 in the cytosol_9. MNXR158027_c9, encoded by HLX52_04130.
- MNXM8 + MNXM1104724 => MNXM1 + MNXM10 + MNXM1093448 in the cytosol_9. MNXR145162_c9, encoded by HLX52_04130 or HLX52_05670.
- MNXM8 + MNXM1104681 => MNXM1 + MNXM10 + MNXM1104685 in the cytosol_9. MNXR188203_c9, encoded by HLX52_04130 or HLX52_05670.
- MNXM8 + MNXM1104711 => MNXM1 + MNXM10 + MNXM1104695 in the cytosol_9. MNXR188205_c9, encoded by HLX52_04130 or HLX52_05670.
- MNXM8 + MNXM1104726 => MNXM1 + MNXM10 + MNXM1103776 in the cytosol_9. MNXR188207_c9, encoded by HLX52_04130 or HLX52_05670.
- MNXM8 + MNXM1106166 => MNXM1 + MNXM10 + MNXM1104713 in the cytosol_9. MNXR192518_c9, encoded by HLX52_04130 or HLX52_05670.
- MNXM8 + MNXM1105921 => MNXM1 + MNXM10 + MNXM1105058 in the cytosol_9. MNXR100553_c9, encoded by HLX52_06330.
- MNXM8 + H2O + MNXM1101868 => MNXM1 + MNXM10 + MNXM1104385 in the cytosol_9. MNXR188253_c9, encoded by HLX52_00790 or HLX52_08090.
- MNXM8 + MNXM741109 => MNXM1 + MNXM10 + MNXM1602 in the cytosol_9. MNXR100878_c9, encoded by HLX52_06360.
- MNXM8 + H2O + MNXM732880 => 2 MNXM1 + MNXM10 + MNXM731835 in the cytosol_9. MNXR101018_c9, encoded by HLX52_11470.
- MNXM232 + MNXM731835 => MNXM23 + MNXM191 in the cytosol_9. MNXR101273_c9, no gene assigned.
- MNXM8 + MNXM90126 => MNXM1 + MNXM10 + MNXM1107898 in the cytosol_9. MNXR191290_c9, no gene assigned.
- MNXM8 + H2O => 2 MNXM1 + MNXM728294 + MNXM355 in the cytosol_9. MNXR145755_c9, encoded by HLX52_02385 or HLX52_09505 or HLX52_12160 or HLX52_12610.
- H2O + MNXM355 => MNXM729302 + MNXM1108016 in the cytosol_9. MNXR101969_c9, encoded by HLX52_06965.
- H2O + MNXM355 => MNXM9 + MNXM1101283 in the cytosol_9. MNXR188509_c9, encoded by HLX52_06935.
- MNXM8 + H2O => MNXM1 + MNXM1104545 + MNXM216 in the cytosol_9. MNXR145761_c9, no gene assigned.
- H2O + MNXM1104545 => 2 MNXM1 + MNXM728294 + MNXM1104056 in the cytosol_9. MNXR152012_c9, encoded by HLX52_02315 or HLX52_02385 or HLX52_11650.
- H2O + MNXM216 => MNXM729302 + MNXM274 in the cytosol_9. MNXR101977_c9, encoded by HLX52_03425 or HLX52_04015.
- MNXM8 + MNXM1277 => MNXM1 + MNXM10 + MNXM1024 in the cytosol_9. MNXR100066_c9, no gene assigned.
- MNXM8 + 2 H2O + MNXM848 => MNXM1 + MNXM10 + MNXM733010 in the cytosol_9. MNXR145234_c9, encoded by HLX52_11625.
- MNXM8 + MNXM739346 => MNXM1 + MNXM10 + MNXM740871 in the cytosol_9. MNXR146427_c9, no gene assigned.
- MNXM726711 + MNXM740871 => 3 MNXM1 + MNXM1104857 in the cytosol_9. MNXR146433_c9, no gene assigned.
- MNXM8 + 2 MNXM490899 => MNXM1 + MNXM10 + MNXM729383 in the cytosol_9. MNXR100097_c9, encoded by HLX52_12270.
- MNXM729383 + MNXM18682 => 2 MNXM490899 + MNXM6293 in the cytosol_9. MNXR135185_c9_r, no gene assigned.
- MNXM490899 + MNXM381 => MNXM683 + MNXM730665 in the cytosol_9. MNXR147201_c9, encoded by HLX52_06985.
- MNXM683 + MNXM730665 => MNXM490899 + MNXM381 in the cytosol_9. MNXR147201_c9_r, encoded by HLX52_06985.
- 2 MNXM490899 + MNXM6293 => MNXM729383 + MNXM18682 in the cytosol_9. MNXR135185_c9, no gene assigned.
- MNXM729383 + MNXM741339 => 2 MNXM490899 + MNXM729081 in the cytosol_9. MNXR145127_c9_r, no gene assigned.
- MNXM8 + MNXM1608 => MNXM10 + MNXM13 + MNXM23 in the cytosol_9. MNXR101339_c9, encoded by HLX52_06360.
- MNXM8 + MNXM89661 => MNXM10 + MNXM13 + MNXM20 in the cytosol_9. MNXR100782_c9, encoded by HLX52_06360.
- MNXM8 + MNXM725944 => MNXM10 + MNXM159 + MNXM13 in the cytosol_9. MNXR106779_c9, encoded by HLX52_06360.
- MNXM8 + H2O + MNXM735455 => 2 MNXM1 + MNXM10 + MNXM1107769 in the cytosol_9. MNXR147168_c9, encoded by HLX52_13645.
- MNXM1107769 + MNXM144 => H2O + MNXM726951 in the cytosol_9. MNXR145207_c9_r, encoded by HLX52_07580.
- H2O + MNXM726951 => MNXM1107769 + MNXM144 in the cytosol_9. MNXR145207_c9, encoded by HLX52_07580.
- MNXM8 + H2O + MNXM909 => 2 MNXM1 + MNXM10 + MNXM731834 in the cytosol_9. MNXR101019_c9, encoded by HLX52_03580 or HLX52_06315 or HLX52_08030 or HLX52_09935 or HLX52_11475.
- MNXM8 + 2 H2O + MNXM1105901 => 3 MNXM1 + MNXM10 + MNXM1107695 in the cytosol_9. MNXR145020_c9, encoded by HLX52_03580 or HLX52_06315 or HLX52_08030 or HLX52_09935 or HLX52_11475.
- MNXM8 + H2O + MNXM940 => 2 MNXM1 + MNXM10 + MNXM738927 in the cytosol_9. MNXR104876_c9, encoded by HLX52_03580 or HLX52_06315 or HLX52_08030 or HLX52_09935 or HLX52_11475.
- MNXM8 + MNXM736064 => 2 MNXM1 + MNXM10 + MNXM848 in the cytosol_9. MNXR100698_c9, encoded by HLX52_11560.
- MNXM8 + H2O + MNXM2992 => 2 MNXM1 + MNXM10 + MNXM1103496 in the cytosol_9. MNXR109412_c9, encoded by HLX52_08030 or HLX52_09935 or HLX52_11475.
- MNXM8 + H2O + MNXM754 => 2 MNXM1 + MNXM10 + MNXM982 in the cytosol_9. MNXR105208_c9, encoded by HLX52_11475.
- H2O + MNXM731668 => MNXM3132 + MNXM9 in the cytosol_9. MNXR102350_c9, no gene assigned.
- MNXM1104555 + MNXM741339 => MNXM1 + MNXM1103458 + MNXM726339 + MNXM729081 in the cytosol_9. MNXR145908_c9, encoded by HLX52_07795.
- H2O + MNXM729216 => MNXM1105999 + MNXM731834 in the cytosol_9. MNXR151353_c9, no gene assigned.
- MNXM1103718 + MNXM727502 => H2O + MNXM360 + MNXM727218 in the cytosol_9. MNXR104077_c9, encoded by HLX52_05490 or HLX52_08375 or (HLX52_02920 and HLX52_05490) or (HLX52_02920 and HLX52_08375).
- MNXM1103718 + MNXM1107945 => MNXM1 + MNXM1102191 + MNXM1103932 in the cytosol_9. MNXR189052_c9, encoded by HLX52_00165.
- MNXM1103718 + MNXM91919 => MNXM11 + MNXM91139 in the cytosol_9. MNXR190780_c9, no gene assigned.
- MNXM1103718 + MNXM6583 => MNXM1 + MNXM11 + MNXM8382 in the cytosol_9. MNXR136218_c9, encoded by HLX52_06470.
- MNXM1103718 + MNXM6574 => MNXM1 + MNXM11 + MNXM8378 in the cytosol_9. MNXR136220_c9, encoded by HLX52_06470.
- MNXM1103718 + MNXM6580 => MNXM1 + MNXM11 + MNXM8379 in the cytosol_9. MNXR136216_c9, encoded by HLX52_06470.
- MNXM730763 => MNXM735090 + MNXM739946 in the cytosol_9. MNXR151536_c9, encoded by HLX52_09795 and HLX52_09800.
- MNXM732594 => MNXM1108138 in the cytosol_9. MNXR146101_c9_r, encoded by HLX52_13880.
- MNXM727276 + MNXM728548 => MNXM1104283 + MNXM740696 in the cytosol_9. MNXR151376_c9, encoded by HLX52_14090 and HLX52_03085.
- MNXM3 + MNXM727276 + MNXM900 => MNXM11 + MNXM728294 + MNXM56353 in the cytosol_9. MNXR136034_c9, encoded by HLX52_03490 and HLX52_13605.
- MNXM56353 => MNXM1 + MNXM1104633 in the cytosol_9. MNXR135836_c9, encoded by HLX52_04130 or HLX52_05670.
- H2O + MNXM1104633 => MNXM1106166 in the cytosol_9. MNXR192055_c9_r, encoded by HLX52_04130 or HLX52_05670.
- MNXM1106166 => H2O + MNXM1104633 in the cytosol_9. MNXR192055_c9, encoded by HLX52_04130 or HLX52_05670.
- MNXM3 + MNXM727276 + MNXM65309 => MNXM11 + MNXM728294 + MNXM1105956 in the cytosol_9. MNXR136033_c9, encoded by HLX52_03490 and HLX52_13605.
- MNXM727276 + MNXM1104627 => 2 MNXM1 + H2O + MNXM1104266 + MNXM20 in the cytosol_9. MNXR188216_c9_r, no gene assigned.
- MNXM727276 + MNXM731937 => MNXM740692 + MNXM1106093 in the cytosol_9. MNXR145554_c9_r, encoded by HLX52_03320 or HLX52_14100 or (HLX52_14090 and HLX52_14100).
- MNXM727276 + MNXM9096 => MNXM1105985 + MNXM1277 in the cytosol_9. MNXR190920_c9_r, encoded by HLX52_09330.
- MNXM1104531 + MNXM1277 => MNXM727276 + MNXM740145 in the cytosol_9. MNXR153363_c9, encoded by HLX52_09330.
- MNXM727276 + MNXM730792 => MNXM1277 + MNXM1104535 in the cytosol_9. MNXR190204_c9_r, encoded by HLX52_09330.
- MNXM1277 + MNXM1104535 => MNXM727276 + MNXM730790 in the cytosol_9. MNXR153366_c9, encoded by HLX52_09330.
- MNXM727276 + MNXM731117 => MNXM1104266 + MNXM738499 in the cytosol_9. MNXR111474_c9_r, encoded by HLX52_01955 or HLX52_04135 or HLX52_06305 and HLX52_05665.
- MNXM727276 + MNXM731112 => MNXM1104266 + MNXM738494 in the cytosol_9. MNXR111478_c9_r, encoded by HLX52_01955 or HLX52_04135 or HLX52_06305 and HLX52_05665.
- MNXM727276 + MNXM731107 => MNXM1104266 + MNXM731086 in the cytosol_9. MNXR111482_c9_r, encoded by HLX52_01955 or HLX52_04135 or HLX52_06305 and HLX52_05665.
- MNXM727276 + MNXM91783 => MNXM1104266 + MNXM1104405 in the cytosol_9. MNXR111520_c9_r, encoded by HLX52_01955 or HLX52_04135 or HLX52_06305 and HLX52_05665.
- H2O + MNXM1104405 => 2 MNXM1 + MNXM727276 + MNXM7161 in the cytosol_9. MNXR111752_c9, no gene assigned.
- MNXM727276 + MNXM739237 => MNXM1104266 + MNXM1106061 in the cytosol_9. MNXR111536_c9_r, encoded by HLX52_01955 or HLX52_04135 or HLX52_06305 and HLX52_05665.
- MNXM727276 + MNXM1104147 => MNXM1106156 + MNXM1103837 in the cytosol_9. MNXR188833_c9_r, encoded by HLX52_04135.
- MNXM1277 + MNXM1104451 => MNXM727276 + MNXM740468 in the cytosol_9. MNXR145032_c9_r, encoded by HLX52_08515.
- MNXM728536 + MNXM731940 => MNXM13 + MNXM740696 + MNXM10116 in the cytosol_9. MNXR134955_c9, encoded by HLX52_05505 or HLX52_03260 or HLX52_03335.
- H2O + MNXM728540 => MNXM1 + MNXM750 + MNXM740696 in the cytosol_9. MNXR150153_c9, no gene assigned.
- MNXM728540 + MNXM97327 => MNXM1 + MNXM740696 + MNXM97429 in the cytosol_9. MNXR176573_c9, encoded by HLX52_05850.
- H2O + MNXM90510 => MNXM1 + MNXM9 + MNXM3774 in the cytosol_9. MNXR102353_c9, no gene assigned.
- MNXM3 + MNXM3774 => MNXM40333 + MNXM90510 in the cytosol_9. MNXR97097_c9, encoded by HLX52_03500.
- H2O + MNXM91047 => 2 MNXM1 + MNXM66 + MNXM900 in the cytosol_9. MNXR135845_c9, encoded by HLX52_12750.
- H2O + MNXM734941 => MNXM1 + MNXM66 + MNXM218 in the cytosol_9. MNXR145115_c9, encoded by HLX52_10670.
- MNXM726711 + MNXM164684 => 2 MNXM1 + MNXM53152 in the cytosol_9. MNXR114626_c9, encoded by HLX52_12350.
- MNXM727501 + 2 MNXM146231 => 4 MNXM1 + MNXM270 + 2 MNXM726711 + 2 MNXM145924 in the cytosol_9. MNXR104255_c9, no gene assigned.
- MNXM8 + MNXM727501 => 2 MNXM1 + MNXM10 + MNXM270 in the cytosol_9. MNXR153584_c9_r, encoded by HLX52_12415.
- H2O + MNXM5464 => 2 MNXM1 + MNXM66 + MNXM900 in the cytosol_9. MNXR135864_c9, encoded by HLX52_12750.
- MNXM4217 + MNXM3 => MNXM40333 + MNXM737491 in the cytosol_9. MNXR135770_c9, encoded by HLX52_03500.
- H2O + MNXM737491 => MNXM1 + MNXM236 + MNXM5481 in the cytosol_9. MNXR146077_c9, encoded by HLX52_13120 and HLX52_09020.
- MNXM652 + MNXM739517 => MNXM1 + MNXM26 + MNXM738804 in the cytosol_9. MNXR152926_c9, encoded by HLX52_07050.
- MNXM652 + MNXM820 => MNXM1 + MNXM738804 + MNXM25 in the cytosol_9. MNXR104383_c9, encoded by HLX52_00680 or HLX52_02855 or HLX52_07050.